Pathway: Carbon metabolism - Ictidomys tridecemlineatus (thirteen-lined ground squirrel)
KEGG pathway iti01200
Organism: Ictidomys tridecemlineatus (thirteen-lined ground squirrel) (Eukaryotes > Animals > Mammals > Rodents)
The steps and any description are KEGG's general ones. This genome's genes are matched to them by orthology.
Class: Pathway map

[Pentose phosphate pathway (Pentose phosphate cycle) (module M00004, complete in this genome)]
1) beta-D-Glucose 6-phosphate => D-Glucono-1,5-lactone 6-phosphate. beta-D-Glucose 6-phosphate + NADP+ <=> D-Glucono-1,5-lactone 6-phosphate + NADPH + H+ (R02736, EC 1.1.1.363, 1.1.1.49). Catalysed by glucose-6-phosphate 1-dehydrogenase: G6pd (101955556); hexose-6-phosphate dehydrogenase: H6pd (101977122). Alternatively: beta-D-Glucose 6-phosphate + NAD+ <=> D-Glucono-1,5-lactone 6-phosphate + NADH + H+ (R10907, EC 1.1.1.363). Catalysed by glucose-6-phosphate 1-dehydrogenase: G6pd.
2) D-Glucono-1,5-lactone 6-phosphate => 6-Phospho-D-gluconate. D-Glucono-1,5-lactone 6-phosphate + H2O <=> 6-Phospho-D-gluconate (R02035, EC 3.1.1.31). Catalysed by 6-phosphogluconolactonase: Pgls (101966450); hexose-6-phosphate dehydrogenase: H6pd.
3) 6-Phospho-D-gluconate => D-Ribulose 5-phosphate. 6-Phospho-D-gluconate + NADP+ <=> D-Ribulose 5-phosphate + CO2 + NADPH + H+ (R01528, EC 1.1.1.44). Catalysed by 6-phosphogluconate dehydrogenase: Pgd (101958319). Alternatively: 6-Phospho-D-gluconate + NAD+ <=> D-Ribulose 5-phosphate + CO2 + NADH + H+ (R10221, EC 1.1.1.343). Catalysed by 6-phosphogluconate dehydrogenase: Pgd.
4) D-Ribulose 5-phosphate <=> D-Xylulose 5-phosphate (R01529, EC 5.1.3.1). Catalysed by ribulose-phosphate 3-epimerase: Rpe (101954886).
5) From the product of step 3: D-Ribulose 5-phosphate <=> D-Ribose 5-phosphate. D-Ribose 5-phosphate <=> D-Ribulose 5-phosphate (R01056, EC 5.3.1.6). Catalysed by ribose 5-phosphate isomerase A: Rpia (101973869).
6) D-Ribose 5-phosphate + D-Xylulose 5-phosphate <=> Sedoheptulose 7-phosphate + D-Glyceraldehyde 3-phosphate. Sedoheptulose 7-phosphate + D-Glyceraldehyde 3-phosphate <=> D-Ribose 5-phosphate + D-Xylulose 5-phosphate (R01641, EC 2.2.1.1). Catalysed by transketolase: Tkt (101956606), Tktl2 (101966240), Tktl1 (101973976).
7) Sedoheptulose 7-phosphate + D-Glyceraldehyde 3-phosphate <=> D-Erythrose 4-phosphate + D-Fructose 6-phosphate (R08575, EC 2.2.1.2). Catalysed by transaldolase: Taldo1 (101962264).
8) D-Erythrose 4-phosphate + D-Xylulose 5-phosphate <=> D-Fructose 6-phosphate + D-Glyceraldehyde 3-phosphate. D-Fructose 6-phosphate + D-Glyceraldehyde 3-phosphate <=> D-Erythrose 4-phosphate + D-Xylulose 5-phosphate (R01067, EC 2.2.1.1). Catalysed by transketolase: Tkt, Tktl2, Tktl1.
9) D-Fructose 6-phosphate <=> alpha-D-Glucose 6-phosphate. alpha-D-Glucose 6-phosphate <=> D-Fructose 6-phosphate (R13199, EC 5.3.1.9). Catalysed by glucose-6-phosphate isomerase: Gpi (101976179).
10) alpha-D-Glucose 6-phosphate <=> beta-D-Glucose 6-phosphate (R02739, EC 5.3.1.9). Catalysed by glucose-6-phosphate isomerase: Gpi.

[Glycolysis (Embden-Meyerhof pathway), glucose => pyruvate (module M00001, complete in this genome)]
1) alpha-D-Glucose => alpha-D-Glucose 6-phosphate. ATP + alpha-D-Glucose <=> ADP + alpha-D-Glucose 6-phosphate (R01786, EC 2.7.1.1, 2.7.1.2). Catalysed by hexokinase: Hk1 (101958577), Hkdc1 (101958862), Hk3 (101962501), 101968314, Hk2 (101973538); glucokinase: Gck (101958068). Alternatively: alpha-D-Glucose + ADP <=> alpha-D-Glucose 6-phosphate + AMP (R09085, EC 2.7.1.147). Catalysed by ADP-dependent glucokinase: Adpgk (101960908).
2) alpha-D-Glucose 6-phosphate <=> D-Fructose 6-phosphate. Reaction R13199 (Gpi), as in step 9 of module M00004.
3) D-Fructose 6-phosphate => D-Fructose 1,6-bisphosphate. ATP + D-Fructose 6-phosphate <=> ADP + D-Fructose 1,6-bisphosphate (R00756, EC 2.7.1.11). Catalysed by 6-phosphofructokinase 1: Pfkp (101957109), Pfkm (101962757), Pfkl (101963129).
4) D-Fructose 1,6-bisphosphate <=> Glycerone phosphate + D-Glyceraldehyde 3-phosphate (R01068, EC 4.1.2.13). Catalysed by fructose-bisphosphate aldolase, class I: Aldoc (101962195), Aldoa (101972084), 101974165, Aldob (101975693).
5) Glycerone phosphate <=> D-Glyceraldehyde 3-phosphate. D-Glyceraldehyde 3-phosphate <=> Glycerone phosphate (R01015, EC 5.3.1.1). Catalysed by triosephosphate isomerase (TIM): Tpi1 (101954953).
6) D-Glyceraldehyde 3-phosphate <=> 3-Phospho-D-glyceroyl phosphate. D-Glyceraldehyde 3-phosphate + Orthophosphate + NAD+ <=> 3-Phospho-D-glyceroyl phosphate + NADH + H+ (R01061, EC 1.2.1.12). Catalysed by glyceraldehyde 3-phosphate dehydrogenase (phosphorylating): Gapdh (101963002), 101965577.
7) 3-Phospho-D-glyceroyl phosphate <=> 3-Phospho-D-glycerate. ATP + 3-Phospho-D-glycerate <=> ADP + 3-Phospho-D-glyceroyl phosphate (R01512, EC 2.7.2.3). Catalysed by phosphoglycerate kinase: Pgk1 (101961064), 101964802, 101965100, 101965682, 101968066.
8) 3-Phospho-D-glycerate <=> 2-Phospho-D-glycerate. 2-Phospho-D-glycerate <=> 3-Phospho-D-glycerate (R01518, EC 5.4.2.11). Catalysed by 2,3-bisphosphoglycerate-dependent phosphoglycerate mutase: Pgam2 (101957104), Pgam1 (101968947).
9) 2-Phospho-D-glycerate <=> Phosphoenolpyruvate. 2-Phospho-D-glycerate <=> Phosphoenolpyruvate + H2O (R00658, EC 4.2.1.11). Catalysed by enolase 1/2/3: Eno3 (101966656), Eno1 (101975905), Eno2 (101978153); enolase 4: Eno4 (101955061).
10) Phosphoenolpyruvate => Pyruvate. ATP + Pyruvate <=> ADP + Phosphoenolpyruvate (R00200, EC 2.7.1.40). Catalysed by pyruvate kinase: Pkm (101957286); pyruvate kinase isozymes R/L: Pklr (101971136).

[Citrate cycle (TCA cycle, Krebs cycle) (module M00009, complete in this genome)]
1) Acetyl-CoA + Oxaloacetate <=> Citrate. Citrate + CoA <=> Acetyl-CoA + H2O + Oxaloacetate (R00351, EC 2.3.3.1). Catalysed by citrate synthase: Cs (101959940).
2) Citrate => Isocitrate. Citrate <=> cis-Aconitate + H2O (R01325, EC 4.2.1.3). Catalysed by aconitate hydratase: Aco1 (101957042), Aco2 (101978372). Then: Isocitrate <=> cis-Aconitate + H2O (R01900, EC 4.2.1.3). Catalysed by aconitate hydratase: Aco1, Aco2. Alternatively: Citrate <=> Isocitrate (R01324, EC 4.2.1.3). Catalysed by aconitate hydratase: Aco1, Aco2.
3) Isocitrate => 2-Oxoglutarate. Isocitrate + NADP+ <=> Oxalosuccinate + NADPH + H+ (R01899, EC 1.1.1.42). Catalysed by isocitrate dehydrogenase: Idh1 (101964453), Idh2 (101974259). Then: Oxalosuccinate <=> 2-Oxoglutarate + CO2 (R00268, EC 1.1.1.42). Catalysed by isocitrate dehydrogenase: Idh1, Idh2. Alternatively: Isocitrate + NADP+ <=> 2-Oxoglutarate + CO2 + NADPH + H+ (R00267, EC 1.1.1.42). Catalysed by isocitrate dehydrogenase: Idh1, Idh2. Alternatively: Isocitrate + NAD+ <=> 2-Oxoglutarate + CO2 + NADH + H+ (R00709, EC 1.1.1.41). Catalysed by isocitrate dehydrogenase (NAD+): Idh3a (101960721), 101964695, Idh3g (101968103), Idh3b (101971289).
4) 2-Oxoglutarate + Enzyme N6-(lipoyl)lysine => [Dihydrolipoyllysine-residue succinyltransferase] S-succinyldihydrolipoyllysine. 2-Oxoglutarate + Thiamin diphosphate <=> 3-Carboxy-1-hydroxypropyl-ThPP + CO2 (R00621, EC 1.2.4.2). Catalysed by 2-oxoglutarate dehydrogenase E1 component: Ogdhl (101959771), Ogdh (101960738). Then: 3-Carboxy-1-hydroxypropyl-ThPP + Enzyme N6-(lipoyl)lysine <=> [Dihydrolipoyllysine-residue succinyltransferase] S-succinyldihydrolipoyllysine + Thiamin diphosphate (R03316, EC 1.2.4.2). Catalysed by 2-oxoglutarate dehydrogenase E1 component: Ogdhl, Ogdh. Alternatively: 2-Oxoglutarate + Enzyme N6-(lipoyl)lysine <=> [Dihydrolipoyllysine-residue succinyltransferase] S-succinyldihydrolipoyllysine + CO2 (R01700, EC 1.2.4.2). Catalysed by 2-oxoglutarate dehydrogenase E1 component: Ogdhl, Ogdh.
5) [Dihydrolipoyllysine-residue succinyltransferase] S-succinyldihydrolipoyllysine => Succinyl-CoA + Enzyme N6-(dihydrolipoyl)lysine. Succinyl-CoA + Enzyme N6-(dihydrolipoyl)lysine <=> CoA + [Dihydrolipoyllysine-residue succinyltransferase] S-succinyldihydrolipoyllysine (R02570, EC 2.3.1.61). Catalysed by 2-oxoglutarate dehydrogenase E2 component (dihydrolipoamide succinyltransferase): Dlst (101957217).
6) Enzyme N6-(dihydrolipoyl)lysine => Enzyme N6-(lipoyl)lysine. Enzyme N6-(dihydrolipoyl)lysine + NAD+ <=> Enzyme N6-(lipoyl)lysine + NADH + H+ (R07618, EC 1.8.1.4). Catalysed by dihydrolipoyl dehydrogenase: Dld (101975557).
7) Succinyl-CoA <=> Succinate. GTP + Succinate + CoA <=> GDP + Orthophosphate + Succinyl-CoA (R00432, EC 6.2.1.4). Catalysed by succinyl-CoA synthetase alpha subunit: Suclg1 (101978134); succinyl-CoA synthetase beta subunit: Suclg2 (101955413), Sucla2 (101974950). Alternatively: ITP + Succinate + CoA <=> IDP + Orthophosphate + Succinyl-CoA (R00727, EC 6.2.1.4). Catalysed by succinyl-CoA synthetase alpha subunit: Suclg1; succinyl-CoA synthetase beta subunit: Suclg2, Sucla2.
8) Succinate <=> Fumarate. Quinone + Succinate <=> Hydroquinone + Fumarate (R02164, EC 1.3.5.1). Catalysed by succinate dehydrogenase (ubiquinone) flavoprotein subunit: Sdha (101962735); succinate dehydrogenase (ubiquinone) iron-sulfur subunit: Sdhb (101969827); succinate dehydrogenase (ubiquinone) cytochrome b560 subunit: Sdhc (101966877); succinate dehydrogenase (ubiquinone) membrane anchor subunit: Sdhd (101961850), 101962362, 101977359.
9) Fumarate <=> (S)-Malate. (S)-Malate <=> Fumarate + H2O (R01082, EC 4.2.1.2). Catalysed by fumarate hydratase, class II: Fh (101974481).
10) (S)-Malate <=> Oxaloacetate. (S)-Malate + NAD+ <=> Oxaloacetate + NADH + H+ (R00342, EC 1.1.1.37). Catalysed by malate dehydrogenase: Mdh1 (101975194); malate dehydrogenase: Mdh2 (101964957).

[Glycine cleavage system (module M00621, complete in this genome)]
1) Glycine + Lipoylprotein <=> [Protein]-S8-aminomethyldihydrolipoyllysine + CO2 (R03425, EC 1.4.4.2). Catalysed by glycine cleavage system P protein (glycine dehydrogenase): Gldc (101956462).
2) [Protein]-S8-aminomethyldihydrolipoyllysine + Tetrahydrofolate <=> Dihydrolipoylprotein + 5,10-Methylenetetrahydrofolate + Ammonia (R04125, EC 2.1.2.10). Catalysed by glycine cleavage system T protein (aminomethyltransferase): Amt (110598324).
3) Dihydrolipoylprotein => Lipoylprotein. Dihydrolipoylprotein + NAD+ <=> Lipoylprotein + NADH + H+ (R03815, EC 1.8.1.4). Catalysed by dihydrolipoyl dehydrogenase: Dld.
4) From the substrate of step 2: Glycine + Tetrahydrofolate => Ammonia + 5,10-Methylenetetrahydrofolate. Glycine + Tetrahydrofolate + NAD+ <=> 5,10-Methylenetetrahydrofolate + Ammonia + CO2 + NADH + H+ (R01221, EC 1.4.1.27). Catalysed by glycine cleavage system P protein (glycine dehydrogenase): Gldc; dihydrolipoyl dehydrogenase: Dld; glycine cleavage system T protein (aminomethyltransferase): Amt; glycine cleavage system H protein: 101959737, 101966593, Gcsh (101971961).

[Serine biosynthesis, glycerate-3P => serine (module M00020, complete in this genome)]
1) 3-Phospho-D-glycerate => 3-Phosphonooxypyruvate. 3-Phospho-D-glycerate + NAD+ <=> 3-Phosphonooxypyruvate + NADH + H+ (R01513, EC 1.1.1.95). Catalysed by D-3-phosphoglycerate dehydrogenase / 2-oxoglutarate reductase: Phgdh (101961176).
2) 3-Phosphonooxypyruvate => O-Phospho-L-serine. O-Phospho-L-serine + 2-Oxoglutarate <=> 3-Phosphonooxypyruvate + L-Glutamate (R04173, EC 2.6.1.52). Catalysed by phosphoserine aminotransferase: Psat1 (101974314).
3) O-Phospho-L-serine => L-Serine. O-Phospho-L-serine + H2O <=> L-Serine + Orthophosphate (R00582, EC 3.1.3.3). Catalysed by phosphoserine phosphatase: Psph (101978024).

[Propanoyl-CoA metabolism, propanoyl-CoA => succinyl-CoA (module M00741, complete in this genome)]
1) Propanoyl-CoA => (S)-Methylmalonyl-CoA. ATP + Propanoyl-CoA + HCO3- <=> ADP + Orthophosphate + (S)-Methylmalonyl-CoA (R01859, EC 6.4.1.3). Catalysed by propionyl-CoA carboxylase alpha subunit: Pcca (101958054); propionyl-CoA carboxylase beta subunit: Pccb (101975980).
2) (S)-Methylmalonyl-CoA => (R)-Methylmalonyl-CoA. (R)-Methylmalonyl-CoA <=> (S)-Methylmalonyl-CoA (R02765, EC 5.1.99.1). Catalysed by methylmalonyl-CoA/ethylmalonyl-CoA epimerase: Mcee (101976966).
3) (R)-Methylmalonyl-CoA <=> Succinyl-CoA (R00833, EC 5.4.99.2). Catalysed by methylmalonyl-CoA mutase: Mmut (101967622).

[Reductive pentose phosphate cycle (Calvin cycle) (module M00165, partly present)]
1) CO2 + D-Ribulose 1,5-bisphosphate => 3-Phospho-D-glycerate. Reaction R00024. No gene is listed for this step.
2) 3-Phospho-D-glycerate <=> 3-Phospho-D-glyceroyl phosphate. Reaction R01512 (Pgk1, 101964802, 101965100, 101965682, 101968066), as in step 7 of module M00001.
3) 3-Phospho-D-glyceroyl phosphate <=> D-Glyceraldehyde 3-phosphate. Reaction R01061 (Gapdh, 101965577), as in step 6 of module M00001.
4) D-Glyceraldehyde 3-phosphate <=> Glycerone phosphate. Reaction R01015 (Tpi1), as in step 5 of module M00001.
5) D-Glyceraldehyde 3-phosphate + Glycerone phosphate <=> D-Fructose 1,6-bisphosphate. Reaction R01068 (Aldoc, Aldoa, 101974165, Aldob), as in step 4 of module M00001.
6) D-Fructose 1,6-bisphosphate => D-Fructose 6-phosphate. D-Fructose 1,6-bisphosphate + H2O <=> D-Fructose 6-phosphate + Orthophosphate (R00762, EC 3.1.3.11). Catalysed by fructose-1,6-bisphosphatase I: Fbp2 (101969233), Fbp1 (101969507).
7) D-Fructose 6-phosphate + D-Glyceraldehyde 3-phosphate <=> D-Erythrose 4-phosphate + D-Xylulose 5-phosphate. Reaction R01067 (Tkt, Tktl2, Tktl1), as in step 8 of module M00004.
8) D-Erythrose 4-phosphate + Glycerone phosphate => Sedoheptulose 1,7-bisphosphate. Sedoheptulose 1,7-bisphosphate <=> Glycerone phosphate + D-Erythrose 4-phosphate (R01829, EC 4.1.2.13). Catalysed by fructose-bisphosphate aldolase, class I: Aldoc, Aldoa, 101974165, Aldob.
9) From the product of step 7: D-Erythrose 4-phosphate + D-Fructose 6-phosphate <=> Sedoheptulose 7-phosphate + D-Glyceraldehyde 3-phosphate. Reaction R08575 (Taldo1), as in step 7 of module M00004.
10) From the product of step 8: Sedoheptulose 1,7-bisphosphate => Sedoheptulose 7-phosphate. Reaction R01845. No gene is listed for this step.
11) Sedoheptulose 7-phosphate + D-Glyceraldehyde 3-phosphate <=> D-Ribose 5-phosphate + D-Xylulose 5-phosphate. Reaction R01641 (Tkt, Tktl2, Tktl1), as in step 6 of module M00004.
12) D-Ribose 5-phosphate <=> D-Ribulose 5-phosphate. Reaction R01056 (Rpia), as in step 5 of module M00004.
13) From the product of step 11: D-Xylulose 5-phosphate <=> D-Ribulose 5-phosphate. Reaction R01529 (Rpe), as in step 4 of module M00004.
14) D-Ribulose 5-phosphate => D-Ribulose 1,5-bisphosphate. Reaction R01523. No gene is listed for this step.

[Photorespiration (module M00532, partly present)]
1) D-Ribulose 1,5-bisphosphate => 2-Phosphoglycolate + 3-Phospho-D-glycerate. Reaction R03140. No gene is listed for this step.
2) 2-Phosphoglycolate => Glycolate. Reaction R01334. No gene is listed for this step.
3) Glycolate + Oxygen <=> Glyoxylate + Hydrogen peroxide (R00475, EC 1.1.3.15). Catalysed by (S)-2-hydroxy-acid oxidase: Hao1 (101955167), Hao2 (101959173).
4) Hydrogen peroxide => Oxygen. 2 Hydrogen peroxide <=> Oxygen + 2 H2O (R00009, EC 1.11.1.6). Catalysed by catalase: Cat (101962107).
5) From the product of step 3: Glyoxylate + L-Glutamate => 2-Oxoglutarate + Glycine. Glycine + 2-Oxoglutarate <=> Glyoxylate + L-Glutamate (R00372, EC 2.6.1.44). Catalysed by alanine-glyoxylate transaminase / (R)-3-amino-2-methylpropionate-pyruvate transaminase: Agxt2 (101963999); alanine-glyoxylate transaminase / serine-glyoxylate transaminase / serine-pyruvate transaminase: Agxt (101976874).
  Alternative to step 5: Glyoxylate => Glycine. L-Alanine + Glyoxylate <=> Pyruvate + Glycine (R00369, EC 2.6.1.44). Catalysed by alanine-glyoxylate transaminase / (R)-3-amino-2-methylpropionate-pyruvate transaminase: Agxt2; alanine-glyoxylate transaminase / serine-glyoxylate transaminase / serine-pyruvate transaminase: Agxt.
6) Glycine => L-Serine. 5,10-Methylenetetrahydrofolate + Glycine + H2O <=> Tetrahydrofolate + L-Serine (R00945, EC 2.1.2.1). Catalysed by glycine hydroxymethyltransferase: Shmt1 (101968393), Shmt2 (101968763).
7) L-Serine + Glyoxylate <=> Hydroxypyruvate + Glycine (R00588, EC 2.6.1.45). Catalysed by alanine-glyoxylate transaminase / serine-glyoxylate transaminase / serine-pyruvate transaminase: Agxt.
8) Hydroxypyruvate => D-Glycerate. Reaction R01388 or R01392. No gene is listed for this step.
9) D-Glycerate => 3-Phospho-D-glycerate. Reaction R01514. No gene is listed for this step.
10) From the product of step 7: Glycine => Ammonia. Reaction R01221 (Gldc, Dld, Amt, 101959737, 101966593, Gcsh), as in step 4 of module M00621.

[Malonate semialdehyde pathway, propanoyl-CoA => acetyl-CoA (module M00013, partly present)]
1) Propanoyl-CoA => Propenoyl-CoA. Electron-transferring flavoprotein + Propanoyl-CoA <=> Reduced electron-transferring flavoprotein + Propenoyl-CoA (R04432, EC 1.3.8.1). Catalysed by butyryl-CoA dehydrogenase: Acads (101975440). Alternatively: Propanoyl-CoA + Oxygen <=> Propenoyl-CoA + Hydrogen peroxide (R12356, EC 1.3.3.6). Catalysed by acyl-CoA oxidase: Acox3 (101963198), Acox1 (101965362).
2) Propenoyl-CoA => 3-Hydroxypropionyl-CoA. 3-Hydroxypropionyl-CoA <=> Propenoyl-CoA + H2O (R03045, EC 4.2.1.17). Catalysed by enoyl-CoA hydratase: Echs1 (101972182).
3) 3-Hydroxypropionyl-CoA => 3-Hydroxypropanoate. 3-Hydroxypropanoate + CoA <=> 3-Hydroxypropionyl-CoA + H2O (R03158, EC 3.1.2.4). Catalysed by 3-hydroxyisobutyryl-CoA hydrolase: Hibch (101955292).
4) 3-Hydroxypropanoate => 3-Oxopropanoate. Reaction R01608. No gene is listed for this step.
5) 3-Oxopropanoate => Acetyl-CoA. 3-Oxopropanoate + CoA + NAD+ <=> Acetyl-CoA + CO2 + NADH + H+ (R00705, EC 1.2.1.18, 1.2.1.27). Catalysed by malonate-semialdehyde dehydrogenase (acetylating) / methylmalonate-semialdehyde dehydrogenase: Aldh6a1 (101977987). Alternatively: 3-Oxopropanoate + CoA + NADP+ <=> Acetyl-CoA + CO2 + NADPH + H+ (R00706, EC 1.2.1.18). Catalysed by malonate-semialdehyde dehydrogenase (acetylating) / methylmalonate-semialdehyde dehydrogenase: Aldh6a1.

[C4-dicarboxylic acid cycle, NAD - malic enzyme type (module M00171, partly present)]
1) Phosphoenolpyruvate => Oxaloacetate. Reaction R00345. No gene is listed for this step.
2) Oxaloacetate <=> L-Aspartate. L-Aspartate + 2-Oxoglutarate <=> Oxaloacetate + L-Glutamate (R00355, EC 2.6.1.1). Catalysed by aspartate aminotransferase, cytoplasmic: Got1l1 (101957479), Got1 (101960217); aspartate aminotransferase, mitochondrial: 101962681.
3) L-Aspartate <=> Oxaloacetate. Reaction R00355 (Got1l1, Got1, 101962681), as in step 2 of module M00171.
4) Oxaloacetate <=> (S)-Malate. Reaction R00342 (Mdh1, Mdh2), as in step 10 of module M00009.
5) (S)-Malate <=> Pyruvate. (S)-Malate + NAD+ <=> Pyruvate + CO2 + NADH + H+ (R00214, EC 1.1.1.38). Catalysed by malate dehydrogenase (oxaloacetate-decarboxylating): Me2 (101963033).
6) Pyruvate <=> L-Alanine. L-Alanine + 2-Oxoglutarate <=> Pyruvate + L-Glutamate (R00258, EC 2.6.1.2). Catalysed by alanine transaminase: Gpt (101972149), Gpt2 (101976781).
7) L-Alanine <=> Pyruvate. Reaction R00258 (Gpt, Gpt2), as in step 6 of module M00171.
8) Pyruvate => Phosphoenolpyruvate. Reaction R00206. No gene is listed for this step.

[Further reactions]
  Crotonoyl-CoA <=> (S)-3-Hydroxybutanoyl-CoA. (S)-3-Hydroxybutanoyl-CoA <=> Crotonoyl-CoA + H2O (R03026, EC 4.2.1.17). Catalysed by enoyl-CoA hydratase: Echs1.
  Acetoacetyl-CoA <=> Acetyl-CoA. 2 Acetyl-CoA <=> CoA + Acetoacetyl-CoA (R00238, EC 2.3.1.9). Catalysed by acetyl-CoA C-acetyltransferase: Acat2 (101964363), Acat1 (101975044).
  (2S)-Ethylmalonyl-CoA <=> (2R)-Ethylmalonyl-CoA (R09979, EC 5.1.99.1). Catalysed by methylmalonyl-CoA/ethylmalonyl-CoA epimerase: Mcee.
  Pyruvate => Oxaloacetate. ATP + Pyruvate + HCO3- <=> ADP + Orthophosphate + Oxaloacetate (R00344, EC 6.4.1.1). Catalysed by pyruvate carboxylase: Pc (101974783).
  D-Glycerate => 2-Phospho-D-glycerate. D-Glycerate + ATP <=> 2-Phospho-D-glycerate + ADP (R08572, EC 2.7.1.165). Catalysed by glycerate 2-kinase: Glyctk (101962482).
  Acetate => Acetyl-CoA. ATP + Acetate + CoA <=> AMP + Diphosphate + Acetyl-CoA (R00235, EC 6.2.1.1). Catalysed by acetyl-CoA synthetase: Acss2 (101974949), Acss1 (101978320).
  Glycerone => Glycerone phosphate. ATP + Glycerone <=> ADP + Glycerone phosphate (R01011, EC 2.7.1.29). Catalysed by triose/dihydroxyacetone kinase / FAD-AMP lyase (cyclizing): Tkfc (101974856).
  (S)-Malate <=> Pyruvate + CO2. (S)-Malate + NADP+ <=> Pyruvate + CO2 + NADPH + H+ (R00216, EC 1.1.1.40). Catalysed by malate dehydrogenase (oxaloacetate-decarboxylating)(NADP+): Me3 (101956157), Me1 (101973433).
  D-Ribose 5-phosphate <=> 5-Phospho-alpha-D-ribose 1-diphosphate. ATP + D-Ribose 5-phosphate <=> AMP + 5-Phospho-alpha-D-ribose 1-diphosphate (R01049, EC 2.7.6.1). Catalysed by ribose-phosphate pyrophosphokinase: Prps2 (101955912), 101960776, Prps1 (101963035), Prps1l1 (101977190).
  2-Oxoglutarate <=> L-Glutamate. L-Glutamate + NADP+ + H2O <=> 2-Oxoglutarate + Ammonia + NADPH + H+ (R00248, EC 1.4.1.3). Catalysed by glutamate dehydrogenase (NAD(P)+): Glud1 (101972703).
  Pyruvate => Acetyl-CoA. Pyruvate + CoA + NAD+ <=> Acetyl-CoA + CO2 + NADH + H+ (R00209, EC 1.2.1.104). Catalysed by pyruvate dehydrogenase E1 component subunit alpha: Pdha2 (101958529), Pdha1 (101975951); pyruvate dehydrogenase E1 component subunit beta: Pdhb (101970498); dihydrolipoyl dehydrogenase: Dld; pyruvate dehydrogenase E2 component (dihydrolipoyllysine-residue acetyltransferase): Dlat (101963064).
  Butanoyl-CoA => Crotonoyl-CoA. Butanoyl-CoA + FAD <=> FADH2 + Crotonoyl-CoA (R01175, EC 1.3.3.6, 1.3.8.1). Catalysed by acyl-CoA oxidase: Acox3, Acox1; butyryl-CoA dehydrogenase: Acads.
  2-Oxoglutarate => Succinyl-CoA. 2-Oxoglutarate + CoA + NAD+ <=> Succinyl-CoA + CO2 + NADH + H+ (R08549, EC 1.2.1.105). Catalysed by 2-oxoglutarate dehydrogenase E1 component: Ogdhl, Ogdh; dihydrolipoyl dehydrogenase: Dld; 2-oxoglutarate dehydrogenase E2 component (dihydrolipoamide succinyltransferase): Dlst.
  alpha-D-Glucose 6-phosphate <=> beta-D-Fructose 6-phosphate (R02740, EC 5.3.1.9). Catalysed by glucose-6-phosphate isomerase: Gpi.
  L-Serine => Ammonia + Pyruvate. L-Serine <=> Pyruvate + Ammonia (R00220, EC 4.3.1.17, 4.3.1.19). Catalysed by L-serine/L-threonine ammonia-lyase: Sds (101962992), Sdsl (101963274).
  Ammonia => Carbamoyl phosphate. 2 ATP + Ammonia + CO2 + H2O <=> 2 ADP + Orthophosphate + Carbamoyl phosphate (R00149, EC 6.3.4.16). Catalysed by carbamoyl-phosphate synthase (ammonia): Cps1 (101969408).
  D-Gluconic acid => 6-Phospho-D-gluconate. ATP + D-Gluconic acid <=> ADP + 6-Phospho-D-gluconate (R01737, EC 2.7.1.12). Catalysed by gluconokinase: Idnk (101967441).
  Formaldehyde => Formate. S-Formylglutathione + H2O <=> Formate + Glutathione (R00527, EC 3.1.2.12). Catalysed by S-formylglutathione hydrolase: Esd (101974213).
  Formaldehyde => Formate. S-(Hydroxymethyl)glutathione + NAD+ <=> S-Formylglutathione + NADH + H+ (R06983, EC 1.1.1.284). Catalysed by S-(hydroxymethyl)glutathione dehydrogenase / alcohol dehydrogenase: 101977100.
  D-Glucono-1,5-lactone => D-Gluconic acid. D-Glucono-1,5-lactone + H2O <=> D-Gluconic acid (R01519, EC 3.1.1.17). Catalysed by gluconolactonase: Rgn (101955377), 106145470.

[Modules complete in this genome]
  Serine biosynthesis, glycerate-3P => serine (M00020)
  Citrate cycle, first carbon oxidation, oxaloacetate => 2-oxoglutarate (M00010)
  Citrate cycle, second carbon oxidation, 2-oxoglutarate => oxaloacetate (M00011)
  Glycolysis, core module involving three-carbon compounds (M00002)
  Pentose phosphate pathway (Pentose phosphate cycle) (M00004)
  PRPP biosynthesis, ribose-5P => PRPP (M00005)
  Pentose phosphate pathway, oxidative phase, glucose-6P => ribulose-5P (M00006)
  Glycolysis (Embden-Meyerhof pathway), glucose => pyruvate (M00001)
  Pentose phosphate pathway, non-oxidative phase, fructose-6P => ribose-5P (M00007)
  Citrate cycle (TCA cycle, Krebs cycle) (M00009)
  Propanoyl-CoA metabolism, propanoyl-CoA => succinyl-CoA (M00741)
  Glycine cleavage system (M00621)
  Pyruvate oxidation, pyruvate => acetyl-CoA (M00307)
